Pathway: Microbial metabolism in diverse environments - Mariluticola halotolerans (part 2 of 2)
KEGG pathway mhar01120
Organism: Mariluticola halotolerans (Prokaryotes > Bacteria > Alphaproteobacteria > Mariluticola)
The steps and any description are KEGG's general ones. This genome's genes are matched to them by orthology.

[Further reactions]
  Hydroxymethylbilane <=> Uroporphyrinogen III. Hydroxymethylbilane <=> Uroporphyrinogen III + H2O (R03165, EC 4.2.1.75). Catalysed by uroporphyrinogen-III synthase: L1P08_11635, L1P08_13480.
  Uroporphyrinogen III <=> Precorrin 2. 2 S-Adenosyl-L-methionine + Uroporphyrinogen III <=> 2 S-Adenosyl-L-homocysteine + Precorrin 2 (R03194, EC 2.1.1.107). Catalysed by uroporphyrin-III C-methyltransferase / precorrin-2 dehydrogenase / sirohydrochlorin ferrochelatase: cysG (L1P08_05520), cysG (L1P08_15600); uroporphyrin-III C-methyltransferase: cobA (L1P08_09275).
  Precorrin 2 <=> Sirohydrochlorin. Precorrin 2 + NAD+ <=> Sirohydrochlorin + NADH + H+ (R03947, EC 1.3.1.76). Catalysed by uroporphyrin-III C-methyltransferase / precorrin-2 dehydrogenase / sirohydrochlorin ferrochelatase: cysG.
  Isocitrate <=> Glyoxylate. Isocitrate <=> Succinate + Glyoxylate (R00479, EC 4.1.3.1). Catalysed by isocitrate/methylisocitrate lyase: aceA (L1P08_15780).
  3-Phospho-D-glycerate <=> 3-Phosphonooxypyruvate. 3-Phospho-D-glycerate + NAD+ <=> 3-Phosphonooxypyruvate + NADH + H+ (R01513, EC 1.1.1.95). Catalysed by D-3-phosphoglycerate dehydrogenase / 2-oxoglutarate reductase: serA (L1P08_14050), L1P08_15885.
  Glycerone phosphate <=> Methylglyoxal. Glycerone phosphate <=> Methylglyoxal + Orthophosphate (R01016, EC 4.2.3.3). Catalysed by methylglyoxal synthase: L1P08_12215.
  D-Ribose 5-phosphate <=> 5-Phospho-alpha-D-ribose 1-diphosphate. ATP + D-Ribose 5-phosphate <=> AMP + 5-Phospho-alpha-D-ribose 1-diphosphate (R01049, EC 2.7.6.1). Catalysed by ribose-phosphate pyrophosphokinase: L1P08_00080.
  L-Serine <=> O-Acetyl-L-serine. L-Serine + Acetyl-CoA <=> O-Acetyl-L-serine + CoA (R00586, EC 2.3.1.30). Catalysed by serine O-acetyltransferase: cysE (L1P08_04990).
  Hydrogen sulfide + O-Acetyl-L-serine <=> Acetate + L-Cysteine. O-Acetyl-L-serine + Hydrogen sulfide <=> L-Cysteine + Acetate (R00897, EC 2.5.1.47). Catalysed by cysteine synthase: L1P08_06160.
  L-Serine <=> 5,10-Methylenetetrahydromethanopterin. L-Serine + 5,6,7,8-Tetrahydromethanopterin <=> 5,10-Methylenetetrahydromethanopterin + Glycine + H2O (R09099, EC 2.1.2.1). Catalysed by glycine hydroxymethyltransferase: L1P08_06610.
  2-Phospho-D-glycerate <=> 3-Phospho-D-glycerate (R01518, EC 5.4.2.11). Catalysed by 2,3-bisphosphoglycerate-dependent phosphoglycerate mutase: L1P08_10825.
  alpha-D-Glucose 6-phosphate <=> beta-D-Fructose 6-phosphate (R02740, EC 5.3.1.9). Catalysed by glucose-6-phosphate isomerase: pgi.
  3-Fumarylpyruvate <=> Fumarate + Pyruvate. 3-Fumarylpyruvate + H2O <=> Fumarate + Pyruvate (R01085, EC 3.7.1.20). Catalysed by fumarylpyruvate hydrolase: L1P08_13445.
  3,4-Dihydroxybenzoate <=> 3-Carboxy-cis,cis-muconate. 3,4-Dihydroxybenzoate + Oxygen <=> 3-Carboxy-cis,cis-muconate (R01631, EC 1.13.11.3). Catalysed by protocatechuate 3,4-dioxygenase, alpha subunit: pcaG (L1P08_05625); protocatechuate 3,4-dioxygenase, beta subunit: pcaH (L1P08_05630).
  Formate <=> CO2. Formate + NAD+ <=> H+ + CO2 + NADH (R00519, EC 1.17.1.9). Catalysed by formate dehydrogenase major subunit: fdhF (L1P08_08075); formate dehydrogenase iron-sulfur subunit: L1P08_08080; formate dehydrogenase subunit delta: L1P08_08065; formate dehydrogenase subunit gamma: L1P08_08085.
  p-Benzoquinone <=> 4-Nitrophenol. p-Benzoquinone + Nitrite + NADP+ + H2O <=> 4-Nitrophenol + Oxygen + NADPH + H+ (R05258, EC 1.14.13.167). Catalysed by 4-nitrocatechol/4-nitrophenol 4-monooxygenase: L1P08_16280.
  4-Hydroxybenzoate <=> 3,4-Dihydroxybenzoate. 4-Hydroxybenzoate + Oxygen + NADPH + H+ <=> 3,4-Dihydroxybenzoate + NADP+ + H2O (R01298, EC 1.14.13.2). Catalysed by p-hydroxybenzoate 3-monooxygenase: pobA (L1P08_06825), pobA (L1P08_14260).
  4-Hydroxybenzoate <=> 4-Hydroxybenzoyl-CoA. 4-Hydroxybenzoyl-CoA + H2O <=> 4-Hydroxybenzoate + CoA (R01301, EC 3.1.2.23). Catalysed by 4-hydroxybenzoyl-CoA thioesterase: L1P08_13125.
  2,3-Dihydroxytoluene <=> 2-Hydroxy-6-keto-2,4-heptadienoate. 2,3-Dihydroxytoluene + Oxygen <=> 2-Hydroxy-6-keto-2,4-heptadienoate (R04089, EC 1.13.11.2). Catalysed by catechol 2,3-dioxygenase: L1P08_08545.
  6-Oxo-1,4,5,6-tetrahydronicotinate <=> 2-Formylglutarate. 6-Oxo-1,4,5,6-tetrahydronicotinate + 2 H2O <=> 2-Formylglutarate + Ammonia (R07984, EC 3.5.2.18). Catalysed by enamidase: L1P08_16275.
  S-(Hydroxymethyl)glutathione <=> S-Formylglutathione. S-(Hydroxymethyl)glutathione + NAD+ <=> S-Formylglutathione + NADH + H+ (R06983, EC 1.1.1.284). Catalysed by S-(hydroxymethyl)glutathione dehydrogenase / alcohol dehydrogenase: L1P08_04835.
  S-Formylglutathione <=> Formate. S-Formylglutathione + H2O <=> Formate + Glutathione (R00527, EC 3.1.2.12). Catalysed by S-formylglutathione hydrolase: fghA (L1P08_04830).
  D-Gluconic acid <=> 6-Phospho-D-gluconate. ATP + D-Gluconic acid <=> ADP + 6-Phospho-D-gluconate (R01737, EC 2.7.1.12). Catalysed by gluconokinase: L1P08_05045.
  2-Dehydro-3-deoxy-D-gluconate <=> (4S)-4,6-Dihydroxy-2,5-dioxohexanoate. 2-Dehydro-3-deoxy-D-gluconate + NAD+ <=> (4S)-4,6-Dihydroxy-2,5-dioxohexanoate + NADH + H+ (R01542, EC 1.1.1.127). Catalysed by 2-dehydro-3-deoxy-D-gluconate 5-dehydrogenase: kduD (L1P08_05955).
  L-Aspartate 4-semialdehyde <=> (2S,4S)-4-Hydroxy-2,3,4,5-tetrahydrodipicolinate. L-Aspartate 4-semialdehyde + Pyruvate <=> (2S,4S)-4-Hydroxy-2,3,4,5-tetrahydrodipicolinate + H2O (R10147, EC 4.3.3.7). Catalysed by 4-hydroxy-tetrahydrodipicolinate synthase: L1P08_05750, dapA (L1P08_06720), L1P08_09515, L1P08_10285, L1P08_13525, L1P08_15190, L1P08_15380.
  Ectoine <=> 5-Hydroxyectoine. Ectoine + 2-Oxoglutarate + Oxygen <=> 5-Hydroxyectoine + Succinate + CO2 (R08050, EC 1.14.11.55). Catalysed by ectoine hydroxylase: thpD (L1P08_08650).
  5-Hydroxyectoine <=> (2S,3S)-2-Acetamido-3-hydroxy-4-aminobutyrate. 5-Hydroxyectoine + H2O <=> (2S,3S)-2-Acetamido-3-hydroxy-4-aminobutyrate (R13638, EC 3.5.4.44). Catalysed by ectoine hydrolase: L1P08_08705.
  (2S,3S)-2-Acetamido-3-hydroxy-4-aminobutyrate <=> 4-Amino-L-allothreonine. (2S,3S)-2-Acetamido-3-hydroxy-4-aminobutyrate + H2O <=> 4-Amino-L-allothreonine + Acetate (R13639, EC 3.5.1.125). Catalysed by N2-acetyl-L-2,4-diaminobutanoate deacetylase: L1P08_13010.
  3-Hydroxypimeloyl-CoA <=> 3-Oxopimeloyl-CoA. 3-Hydroxypimeloyl-CoA + NAD+ <=> 3-Oxopimeloyl-CoA + NADH + H+ (R05305, EC 1.1.1.35). Catalysed by 3-hydroxyacyl-CoA dehydrogenase / enoyl-CoA hydratase / 3-hydroxybutyryl-CoA epimerase: L1P08_13675; 3-hydroxyacyl-CoA dehydrogenase: L1P08_14605.
  Xanthine <=> Urate. Xanthine + NAD+ + H2O <=> Urate + NADH + H+ (R02103, EC 1.17.1.4). Catalysed by xanthine dehydrogenase small subunit: xdhA (L1P08_15720); xanthine dehydrogenase large subunit: xdhB (L1P08_15725).
  5-Hydroxyisourate <=> 5-Hydroxy-2-oxo-4-ureido-2,5-dihydro-1H-imidazole-5-carboxylate. 5-Hydroxyisourate + H2O <=> 5-Hydroxy-2-oxo-4-ureido-2,5-dihydro-1H-imidazole-5-carboxylate (R06601, EC 3.5.2.17). Catalysed by 5-hydroxyisourate hydrolase: uraH (L1P08_15715).
  (S)-Allantoin <=> Allantoate. (S)-Allantoin + H2O <=> Allantoate (R02425, EC 3.5.2.5). Catalysed by allantoinase: puuE (L1P08_15710).
  Urea <=> HCO3- + Ammonia. Urea + 2 H2O <=> HCO3- + 2 Ammonia (R13420, EC 3.5.1.5). Catalysed by urease subunit alpha: ureC (L1P08_00785); urease subunit beta: L1P08_00800; urease subunit gamma: L1P08_00810.
  Ammonia <=> L-Glutamine. ATP + L-Glutamate + Ammonia <=> ADP + Orthophosphate + L-Glutamine (R00253, EC 6.3.1.2). Catalysed by glutamine synthetase: glnA (L1P08_02690), L1P08_06780, L1P08_06785.
  (S)-Ureidoglycine <=> (S)-Ureidoglycolate. (S)-Ureidoglycine + H2O <=> (S)-Ureidoglycolate + Ammonia (R05554, EC 3.5.3.26). Catalysed by (S)-ureidoglycine aminohydrolase: L1P08_15695.
  Acrylic acid <=> Propenoyl-CoA. Acetyl-CoA + Acrylic acid <=> Acetate + Propenoyl-CoA (R05509, EC 2.8.3.12). Catalysed by glutaconate CoA-transferase, subunit A: L1P08_05620; glutaconate CoA-transferase, subunit B: L1P08_05615.
  3'-Phosphoadenylyl sulfate <=> Adenylyl sulfate. 3'-Phosphoadenylyl sulfate + H2O <=> Adenylyl sulfate + Orthophosphate (R00508, EC 3.1.3.7). Catalysed by 3'(2'), 5'-bisphosphate nucleotidase: cysQ (L1P08_02150).
  O-Succinyl-L-homoserine + Hydrogen sulfide <=> L-Homocysteine + Succinate (R01288, EC 2.5.1.-). Catalysed by O-succinylhomoserine sulfhydrylase: metZ (L1P08_08435).
  Hydrogen sulfide <=> Polysulfide. n Hydrogen sulfide + n Quinone <=> Polysulfide + n Hydroquinone (R10152, EC 1.8.5.4). Catalysed by sulfide:quinone oxidoreductase: L1P08_13655.
  Thiosulfate <=> Sulfite. Thiosulfate + Cyanide ion <=> Sulfite + Thiocyanate (R01931, EC 2.8.1.1). Catalysed by thiosulfate/3-mercaptopyruvate sulfurtransferase: sseA (L1P08_06170), L1P08_14100.
  Parapyruvate <=> Pyruvate. Parapyruvate <=> 2 Pyruvate (R00008, EC 4.1.3.17). Catalysed by 4-hydroxy-4-methyl-2-oxoglutarate aldolase: L1P08_13505.
  D-Glucose 1-phosphate <=> UDP-glucose. UTP + D-Glucose 1-phosphate <=> Diphosphate + UDP-glucose (R00289, EC 2.7.7.9). Catalysed by UTP--glucose-1-phosphate uridylyltransferase: galU (L1P08_13360).
  UDP-glucose <=> UDP-glucuronate. UDP-glucose + H2O + 2 NAD+ <=> UDP-glucuronate + 2 NADH + 2 H+ (R00286, EC 1.1.1.22). Catalysed by UDPglucose 6-dehydrogenase: L1P08_15990.
  4-Carboxy-4-hydroxy-2-oxoadipate <=> Pyruvate + Oxaloacetate. 4-Carboxy-4-hydroxy-2-oxoadipate <=> Oxaloacetate + Pyruvate (R00350, EC 4.1.3.17). Catalysed by 4-hydroxy-4-methyl-2-oxoglutarate aldolase: L1P08_13505.
  O-Phospho-L-serine <=> L-Serine. O-Phospho-L-serine + H2O <=> L-Serine + Orthophosphate (R00582, EC 3.1.3.3). Catalysed by phosphoserine phosphatase: serB (L1P08_01220).
  Ethanol <=> Acetaldehyde. Ethanol + NAD+ <=> Acetaldehyde + NADH + H+ (R00754, EC 1.1.1.1). Catalysed by alcohol dehydrogenase: L1P08_15640; S-(hydroxymethyl)glutathione dehydrogenase / alcohol dehydrogenase: L1P08_04835.
  D-Fructose 1-phosphate <=> Glycerone phosphate. D-Fructose 1-phosphate <=> Glycerone phosphate + D-Glyceraldehyde (R02568, EC 4.1.2.13). Catalysed by fructose-bisphosphate aldolase, class II: fba.
  alpha-D-Glucose <=> beta-D-Glucose (R01602, EC 5.1.3.3). Catalysed by aldose 1-epimerase: L1P08_10935.
  D-Glucono-1,5-lactone <=> D-Gluconic acid. D-Glucono-1,5-lactone + H2O <=> D-Gluconic acid (R01519, EC 3.1.1.17). Catalysed by gluconolactonase: L1P08_13195, L1P08_14780.
  beta-D-Glucose <=> beta-D-Glucose 6-phosphate. ATP + beta-D-Glucose <=> ADP + beta-D-Glucose 6-phosphate (R01600, EC 2.7.1.2). Catalysed by glucokinase: L1P08_10300.
  alpha-D-Glucose <=> alpha-D-Glucose 6-phosphate. ATP + alpha-D-Glucose <=> ADP + alpha-D-Glucose 6-phosphate (R01786, EC 2.7.1.2). Catalysed by glucokinase: L1P08_10300.
  D-Glucose 1-phosphate <=> alpha-D-Glucose 6-phosphate (R00959, EC 5.4.2.2). Catalysed by phosphoglucomutase: L1P08_00720.
  myo-Inositol <=> 2,4,6/3,5-Pentahydroxycyclohexanone. myo-Inositol + NAD+ <=> 2,4,6/3,5-Pentahydroxycyclohexanone + NADH + H+ (R01183, EC 1.1.1.18). Catalysed by myo-inositol 2-dehydrogenase / D-chiro-inositol 1-dehydrogenase: iolG (L1P08_08120).
  2,4,6/3,5-Pentahydroxycyclohexanone <=> 3D-3,5/4-Trihydroxycyclohexane-1,2-dione. 2,4,6/3,5-Pentahydroxycyclohexanone <=> 3D-3,5/4-Trihydroxycyclohexane-1,2-dione + H2O (R02782, EC 4.2.1.44). Catalysed by inosose dehydratase: iolE (L1P08_08105).
  3D-3,5/4-Trihydroxycyclohexane-1,2-dione <=> 5-Deoxy-D-glucuronate. 3D-3,5/4-Trihydroxycyclohexane-1,2-dione + H2O <=> 5-Deoxy-D-glucuronate (R08603, EC 3.7.1.22). Catalysed by 3D-(3,5/4)-trihydroxycyclohexane-1,2-dione acylhydrolase (decyclizing): iolD (L1P08_08100).
  5-Deoxy-D-glucuronate <=> 2-Deoxy-5-keto-D-gluconic acid (R08503, EC 5.3.1.30). Catalysed by 5-deoxy-glucuronate isomerase: iolB (L1P08_08115).
  2-Deoxy-5-keto-D-gluconic acid <=> 2-Deoxy-5-keto-D-gluconic acid 6-phosphate. 2-Deoxy-5-keto-D-gluconic acid + ATP <=> 2-Deoxy-5-keto-D-gluconic acid 6-phosphate + ADP (R05661, EC 2.7.1.92). Catalysed by 5-dehydro-2-deoxygluconokinase: iolC (L1P08_08095).
  Benzoyl phosphate <=> Benzoate. Benzoyl phosphate + H2O <=> Benzoate + Orthophosphate (R01421, EC 3.6.1.7). Catalysed by acylphosphatase: L1P08_13190.
  D-Glucuronate <=> D-Fructuronate (R01482, EC 5.3.1.12). Catalysed by glucuronate isomerase: uxaC.
  Pyridoxamine <=> Pyridoxal. Pyridoxamine + H2O + Oxygen <=> Pyridoxal + Ammonia + Hydrogen peroxide (R01710, EC 1.4.3.5). Catalysed by pyridoxamine 5'-phosphate oxidase: pdxH (L1P08_07335).
  Pyridoxine <=> Pyridoxal. Pyridoxine + Oxygen <=> Pyridoxal + Hydrogen peroxide (R01711, EC 1.4.3.5). Catalysed by pyridoxamine 5'-phosphate oxidase: pdxH.
  O-Phospho-L-homoserine <=> L-Threonine. O-Phospho-L-homoserine + H2O <=> L-Threonine + Orthophosphate (R01466, EC 4.2.3.1). Catalysed by threonine synthase: thrC (L1P08_07655).
  L-Homoserine <=> L-Aspartate 4-semialdehyde. L-Homoserine + NAD+ <=> L-Aspartate 4-semialdehyde + NADH + H+ (R01773, EC 1.1.1.3). Catalysed by homoserine dehydrogenase: L1P08_06440.
  L-Homoserine <=> L-Aspartate 4-semialdehyde. L-Homoserine + NADP+ <=> L-Aspartate 4-semialdehyde + NADPH + H+ (R01775, EC 1.1.1.3). Catalysed by homoserine dehydrogenase: L1P08_06440.
  L-Homoserine <=> O-Succinyl-L-homoserine. Succinyl-CoA + L-Homoserine <=> CoA + O-Succinyl-L-homoserine (R01777, EC 2.3.1.46). Catalysed by homoserine O-succinyltransferase/O-acetyltransferase: metA (L1P08_05465).
  L-Rhamnonate <=> 2-Dehydro-3-deoxy-L-rhamnonate. L-Rhamnonate <=> 2-Dehydro-3-deoxy-L-rhamnonate + H2O (R03774, EC 4.2.1.90). Catalysed by L-rhamnonate dehydratase: rhmD (L1P08_15215).
  2-Dehydro-3-deoxy-L-rhamnonate <=> 2,4-Diketo-3-deoxy-L-fuconate. 2-Dehydro-3-deoxy-L-rhamnonate + NAD+ <=> 2,4-Diketo-3-deoxy-L-fuconate + NADH + H+ (R11339, EC 1.1.1.401). Catalysed by 2-dehydro-3-deoxy-L-rhamnonate dehydrogenase (NAD+): L1P08_03275, L1P08_15160.
  D-Mannonate <=> D-Fructuronate. D-Mannonate + NAD+ <=> D-Fructuronate + NADH + H+ (R02454, EC 1.1.1.57). Catalysed by fructuronate reductase: L1P08_08530.
  (4R,7R)-4-Isopropenyl-7-methyl-2-oxo-oxepanone <=> (3R)-6-Hydroxy-3-isopropenyl-heptanoate. (4R,7R)-4-Isopropenyl-7-methyl-2-oxo-oxepanone + H2O <=> (3R)-6-Hydroxy-3-isopropenyl-heptanoate (R06390, EC 3.1.1.83). Catalysed by epsilon-lactone hydrolase: L1P08_00545, L1P08_00550.
  epsilon-Caprolactone <=> 6-Hydroxyhexanoic acid. epsilon-Caprolactone + H2O <=> 6-Hydroxyhexanoic acid (R03751, EC 3.1.1.17, 3.1.1.83). Catalysed by gluconolactonase: L1P08_13195, L1P08_14780; epsilon-lactone hydrolase: L1P08_00545, L1P08_00550.
  N-Succinyl-LL-2,6-diaminoheptanedioate <=> LL-2,6-Diaminoheptanedioate. N-Succinyl-LL-2,6-diaminoheptanedioate + H2O <=> Succinate + LL-2,6-Diaminoheptanedioate (R02734, EC 3.5.1.18). Catalysed by succinyl-diaminopimelate desuccinylase: dapE (L1P08_08985), L1P08_10045.
  LL-2,6-Diaminoheptanedioate <=> meso-2,6-Diaminoheptanedioate (R02735, EC 5.1.1.7). Catalysed by diaminopimelate epimerase: dapF (L1P08_11385).
  meso-2,6-Diaminoheptanedioate <=> L-Lysine. meso-2,6-Diaminoheptanedioate <=> L-Lysine + CO2 (R00451, EC 4.1.1.20). Catalysed by diaminopimelate decarboxylase: L1P08_04440, lysA (L1P08_12450).
  Vanillate <=> 3,4-Dihydroxybenzoate. Vanillate + Oxygen + NADH + H+ <=> 3,4-Dihydroxybenzoate + NAD+ + H2O + Formaldehyde (R05274, EC 1.14.13.82). Catalysed by vanillate monooxygenase: L1P08_06815.
  Vanillate <=> 5-Carboxyvanillic acid. 5-Carboxyvanillic acid <=> Vanillate + CO2 (R09278). Catalysed by 5-carboxyvanillate decarboxylase: L1P08_12595.
  2-Carboxy-2,5-dihydro-5-oxofuran-2-acetate <=> 3-Carboxy-cis,cis-muconate (R03307, EC 5.5.1.2). Catalysed by 3-carboxy-cis,cis-muconate cycloisomerase: L1P08_05605.
  2-Carboxy-2,5-dihydro-5-oxofuran-2-acetate <=> 2-Oxo-2,3-dihydrofuran-5-acetate. 2-Carboxy-2,5-dihydro-5-oxofuran-2-acetate <=> 2-Oxo-2,3-dihydrofuran-5-acetate + CO2 (R03470, EC 4.1.1.44). Catalysed by 4-carboxymuconolactone decarboxylase: pcaC (L1P08_05635), L1P08_14635.
  (2E)-5-Methylhexa-2,4-dienoyl-CoA <=> 3-Hydroxy-5-methylhex-4-enoyl-CoA. (2E)-5-Methylhexa-2,4-dienoyl-CoA + H2O <=> 3-Hydroxy-5-methylhex-4-enoyl-CoA (R08093, EC 4.2.1.17). Catalysed by 3-hydroxyacyl-CoA dehydrogenase / enoyl-CoA hydratase / 3-hydroxybutyryl-CoA epimerase: L1P08_13675.
  3-Hydroxy-5-methylhex-4-enoyl-CoA <=> 5-Methyl-3-oxo-4-hexenoyl-CoA. 3-Hydroxy-5-methylhex-4-enoyl-CoA + NAD+ <=> 5-Methyl-3-oxo-4-hexenoyl-CoA + NADH + H+ (R08094, EC 1.1.1.35). Catalysed by 3-hydroxyacyl-CoA dehydrogenase / enoyl-CoA hydratase / 3-hydroxybutyryl-CoA epimerase: L1P08_13675.
  O-Phospho-L-serine <=> 3-Phosphonooxypyruvate. O-Phospho-L-serine + 2-Oxoglutarate <=> 3-Phosphonooxypyruvate + L-Glutamate (R04173, EC 2.6.1.52). Catalysed by phosphoserine aminotransferase: L1P08_14045.
  2,3,4,5-Tetrahydrodipicolinate <=> (2S,4S)-4-Hydroxy-2,3,4,5-tetrahydrodipicolinate. 2,3,4,5-Tetrahydrodipicolinate + NAD+ + H2O <=> (2S,4S)-4-Hydroxy-2,3,4,5-tetrahydrodipicolinate + NADH + H+ (R04198, EC 1.17.1.8). Catalysed by 4-hydroxy-tetrahydrodipicolinate reductase: dapB (L1P08_10830).
  2,3,4,5-Tetrahydrodipicolinate <=> (2S,4S)-4-Hydroxy-2,3,4,5-tetrahydrodipicolinate. 2,3,4,5-Tetrahydrodipicolinate + NADP+ + H2O <=> (2S,4S)-4-Hydroxy-2,3,4,5-tetrahydrodipicolinate + NADPH + H+ (R04199, EC 1.17.1.8). Catalysed by 4-hydroxy-tetrahydrodipicolinate reductase: dapB.
  Protoanemonin <=> cis-Acetylacrylate. Protoanemonin + H2O <=> cis-Acetylacrylate (R05510, EC 3.1.1.45). Catalysed by carboxymethylenebutenolidase: L1P08_09015.
  2-Pyrone-4,6-dicarboxylate <=> (1E)-4-Oxobut-1-ene-1,2,4-tricarboxylate. 2-Pyrone-4,6-dicarboxylate + H2O <=> (1E)-4-Oxobut-1-ene-1,2,4-tricarboxylate (R04277, EC 3.1.1.57). Catalysed by 2-pyrone-4,6-dicarboxylate lactonase: L1P08_01585.
  2,3,4,5-Tetrahydrodipicolinate <=> N-Succinyl-2-L-amino-6-oxoheptanedioate. Succinyl-CoA + 2,3,4,5-Tetrahydrodipicolinate + H2O <=> CoA + N-Succinyl-2-L-amino-6-oxoheptanedioate (R04365, EC 2.3.1.117). Catalysed by 2,3,4,5-tetrahydropyridine-2,6-dicarboxylate N-succinyltransferase: dapD (L1P08_08975).
  N-Succinyl-LL-2,6-diaminoheptanedioate <=> N-Succinyl-2-L-amino-6-oxoheptanedioate. N-Succinyl-LL-2,6-diaminoheptanedioate + 2-Oxoglutarate <=> N-Succinyl-2-L-amino-6-oxoheptanedioate + L-Glutamate (R04475, EC 2.6.1.17). Catalysed by acetylornithine/N-succinyldiaminopimelate aminotransferase: L1P08_08465.
  cis-4-Carboxymethylenebut-2-en-4-olide <=> 2-Maleylacetate. cis-4-Carboxymethylenebut-2-en-4-olide + H2O <=> 2-Maleylacetate (R03893, EC 3.1.1.45). Catalysed by carboxymethylenebutenolidase: L1P08_09015.
  3-Sulfocatechol <=> 2-Hydroxymuconate. 3-Sulfocatechol + Oxygen + H2O <=> 2-Hydroxymuconate + Sulfite (R07795, EC 1.13.11.2). Catalysed by catechol 2,3-dioxygenase: L1P08_08545.
  Chloroacetaldehyde <=> Chloroacetic acid. Chloroacetaldehyde + NAD+ + H2O <=> Chloroacetic acid + NADH + H+ (R05286, EC 1.2.1.3). Catalysed by aldehyde dehydrogenase (NAD+): L1P08_02220, L1P08_03625, L1P08_09150, L1P08_10070.
  Chloroacetic acid <=> Glycolate. Chloroacetic acid + H2O <=> Glycolate + Hydrochloric acid (R05287, EC 3.8.1.2). Catalysed by 2-haloacid dehalogenase: L1P08_09130, L1P08_09590.
  trans-3-Chloro-2-propene-1-ol <=> trans-3-Chloroallyl aldehyde. trans-3-Chloro-2-propene-1-ol + NAD+ <=> trans-3-Chloroallyl aldehyde + NADH + H+ (R05233, EC 1.1.1.1). Catalysed by alcohol dehydrogenase: L1P08_15640; S-(hydroxymethyl)glutathione dehydrogenase / alcohol dehydrogenase: L1P08_04835.
  trans-3-Chloroallyl aldehyde <=> trans-3-Chloroacrylic acid. trans-3-Chloroallyl aldehyde + H2O <=> trans-3-Chloroacrylic acid + 2 H+ (R05237, EC 1.2.1.3). Catalysed by aldehyde dehydrogenase (NAD+): L1P08_02220, L1P08_03625, L1P08_09150, L1P08_10070.
  cis-3-Chloro-2-propene-1-ol <=> cis-3-Chloroallyl aldehyde. cis-3-Chloro-2-propene-1-ol + NAD+ <=> cis-3-Chloroallyl aldehyde + NADH + H+ (R05234, EC 1.1.1.1). Catalysed by alcohol dehydrogenase: L1P08_15640; S-(hydroxymethyl)glutathione dehydrogenase / alcohol dehydrogenase: L1P08_04835.
  cis-3-Chloroallyl aldehyde <=> cis-3-Chloroacrylic acid. cis-3-Chloroallyl aldehyde + H2O <=> cis-3-Chloroacrylic acid + 2 H+ (R05238, EC 1.2.1.3). Catalysed by aldehyde dehydrogenase (NAD+): L1P08_02220, L1P08_03625, L1P08_09150, L1P08_10070.
  3-Vinylcatechol <=> 2-Hydroxy-6-oxoocta-2,4,7-trienoate. 3-Vinylcatechol + Oxygen <=> 2-Hydroxy-6-oxoocta-2,4,7-trienoate (R05404, EC 1.13.11.2). Catalysed by catechol 2,3-dioxygenase: L1P08_08545.
  4-Chlorocatechol <=> 5-Chloro-2-hydroxymuconic semialdehyde. 4-Chlorocatechol + Oxygen <=> 5-Chloro-2-hydroxymuconic semialdehyde (R05406, EC 1.13.11.2). Catalysed by catechol 2,3-dioxygenase: L1P08_08545.
  cis-2-Chloro-4-carboxymethylenebut-2-en-1,4-olide <=> 2-Chloromaleylacetate. cis-2-Chloro-4-carboxymethylenebut-2-en-1,4-olide + H2O <=> 2-Chloromaleylacetate (R05511, EC 3.1.1.45). Catalysed by carboxymethylenebutenolidase: L1P08_09015.
  trans-4-Carboxymethylenebut-2-en-4-olide <=> 2-Maleylacetate. trans-4-Carboxymethylenebut-2-en-4-olide + H2O <=> 2-Maleylacetate (R06838, EC 3.1.1.45). Catalysed by carboxymethylenebutenolidase: L1P08_09015.
  D-Mannonate <=> 2-Dehydro-3-deoxy-D-gluconate. D-Mannonate <=> 2-Dehydro-3-deoxy-D-gluconate + H2O (R05606, EC 4.2.1.8). Catalysed by mannonate dehydratase: uxuA (L1P08_08030).
  Ferulate <=> Feruloyl-CoA. Ferulate + CoA + ATP <=> Feruloyl-CoA + Products of ATP breakdown (R05744, EC 6.2.1.34). Catalysed by trans-feruloyl-CoA synthase: L1P08_15605.
  (4S,7R)-4-Isopropenyl-7-methyl-2-oxo-oxepanone <=> (3S)-6-Hydroxy-3-isopropenyl-heptanoate. (4S,7R)-4-Isopropenyl-7-methyl-2-oxo-oxepanone + H2O <=> (3S)-6-Hydroxy-3-isopropenyl-heptanoate (R06392, EC 3.1.1.83). Catalysed by epsilon-lactone hydrolase: L1P08_00545, L1P08_00550.
  2,5-Dichloro-carboxymethylenebut-2-en-4-olide <=> 2,5-Dichloro-4-oxohex-2-enedioate. 2,5-Dichloro-carboxymethylenebut-2-en-4-olide + H2O <=> 2,5-Dichloro-4-oxohex-2-enedioate (R06835, EC 3.1.1.45). Catalysed by carboxymethylenebutenolidase: L1P08_09015.
  1-Hydroxymethylnaphthalene <=> 1-Naphthaldehyde. 1-Hydroxymethylnaphthalene + NAD+ <=> 1-Naphthaldehyde + NADH + H+ (R06917, EC 1.1.1.1). Catalysed by alcohol dehydrogenase: L1P08_15640; S-(hydroxymethyl)glutathione dehydrogenase / alcohol dehydrogenase: L1P08_04835.
  (2-Naphthyl)methanol <=> 2-Naphthaldehyde. (2-Naphthyl)methanol + NAD+ <=> 2-Naphthaldehyde + NADH + H+ (R06927, EC 1.1.1.1). Catalysed by alcohol dehydrogenase: L1P08_15640; S-(hydroxymethyl)glutathione dehydrogenase / alcohol dehydrogenase: L1P08_04835.
  5-Fluoromuconolactone <=> 2-Maleylacetate. 5-Fluoromuconolactone + H2O <=> 2-Maleylacetate + Hydrofluoric acid (R08120, EC 3.1.1.45). Catalysed by carboxymethylenebutenolidase: L1P08_09015.
  4-Fluoromuconolactone <=> 2-Maleylacetate. 4-Fluoromuconolactone + H2O <=> 2-Maleylacetate + Hydrofluoric acid (R08121, EC 3.1.1.45). Catalysed by carboxymethylenebutenolidase: L1P08_09015.
  L-Fucose <=> L-Fucono-1,5-lactone. L-Fucose + NAD+ <=> L-Fucono-1,5-lactone + NADH + H+ (R08926, EC 1.1.1.122). Catalysed by D-threo-aldose 1-dehydrogenase: L1P08_05290, L1P08_15185.
  L-Fucono-1,5-lactone <=> L-Fuconate. L-Fucono-1,5-lactone + H2O <=> L-Fuconate (R10689, EC 3.1.1.120). Catalysed by L-fucono-1,5-lactonase: L1P08_13170.
  2-Dehydro-3-deoxy-L-fuconate <=> 2,4-Diketo-3-deoxy-L-fuconate. 2-Dehydro-3-deoxy-L-fuconate + NAD+ <=> 2,4-Diketo-3-deoxy-L-fuconate + NADH + H+ (R10690, EC 1.1.1.434). Catalysed by 2-dehydro-3-deoxy-L-fuconate 4-dehydrogenase: L1P08_15510.
  2,3,5-Trichlorodienelactone <=> 2,3,5-Trichloromaleylacetate. 2,3,5-Trichlorodienelactone + H2O <=> 2,3,5-Trichloromaleylacetate (R09136, EC 3.1.1.45). Catalysed by carboxymethylenebutenolidase: L1P08_09015.
  3-Chloro-2-methyldienelactone <=> 3-Chloro-2-methylmaleylacetate. 3-Chloro-2-methyldienelactone + H2O <=> 3-Chloro-2-methylmaleylacetate (R09220, EC 3.1.1.45). Catalysed by carboxymethylenebutenolidase: L1P08_09015.
  2-Chloro-5-methyl-cis-dienelactone <=> 2-Chloro-5-methylmaleylacetate. 2-Chloro-5-methyl-cis-dienelactone + H2O <=> 2-Chloro-5-methylmaleylacetate (R09222, EC 3.1.1.45). Catalysed by carboxymethylenebutenolidase: L1P08_09015.
  1D-chiro-Inositol <=> 1-Keto-D-chiro-inositol. 1D-chiro-Inositol + NAD+ <=> 1-Keto-D-chiro-inositol + NADH + H+ (R09951, EC 1.1.1.369). Catalysed by myo-inositol 2-dehydrogenase / D-chiro-inositol 1-dehydrogenase: iolG.
  Furfural <=> 2-Furoate. Furfural + H2O + Oxygen <=> 2-Furoate + Hydrogen peroxide (R10212). Catalysed by 5-(hydroxymethyl)furfural/furfural oxidase: L1P08_14680.
  5-Hydroxymethyl-2-furaldehyde <=> 2,5-Furandicarboxylate. 5-Hydroxymethyl-2-furaldehyde + 3 Oxygen + 2 H2O <=> 2,5-Furandicarboxylate + 3 Hydrogen peroxide (R10858, EC 1.1.3.47). Catalysed by 5-(hydroxymethyl)furfural/furfural oxidase: L1P08_14680.

[Other genes on the map]
  kduI (L1P08_05950): 5-dehydro-4-deoxy-D-glucuronate isomerase [K01815; EC 5.3.1.17]
  L1P08_13175: ribose ABC transporter [K02431; EC 5.1.3.29]
  L1P08_05495: 2Fe-2S iron-sulfur cluster-binding protein [K04755]
  L1P08_05525: 2Fe-2S iron-sulfur cluster-binding protein [K04755]
  L1P08_05960: cupin domain-containing protein [K26933; EC 4.2.99.25]

[Modules complete in this genome]
  Ectoine biosynthesis, aspartate => ectoine (M00033)
  Pentose phosphate pathway (Pentose phosphate cycle) (M00004)
  Pentose phosphate pathway, oxidative phase, glucose-6P => ribulose-5P (M00006)
  Pentose phosphate pathway, non-oxidative phase, fructose-6P => ribose-5P (M00007)
  Entner-Doudoroff pathway, glucose-6P => glyceraldehyde-3P + pyruvate (M00008)
  Assimilatory nitrate reduction, nitrate => ammonia (M00531)
  CAM (Crassulacean acid metabolism), light (M00169)
  Ectoine degradation, ectoine => aspartate (M00919)

[Related pathways]
  Glycolysis / Gluconeogenesis; Citrate cycle (TCA cycle); Pentose phosphate pathway; Fructose and mannose metabolism; Ascorbate and aldarate metabolism; Purine metabolism; Glycine, serine and threonine metabolism; Lysine biosynthesis; Lysine degradation; Tyrosine metabolism; Phenylalanine metabolism; Chlorocyclohexane and chlorobenzene degradation; Benzoate degradation; Fluorobenzoate degradation; Furfural degradation; Phosphonate and phosphinate metabolism; Inositol phosphate metabolism; Pyruvate metabolism; Xylene degradation; Toluene degradation; Chloroalkane and chloroalkene degradation; Naphthalene degradation; Aminobenzoate degradation; Glyoxylate and dicarboxylate metabolism; Styrene degradation; Methane metabolism; Carbon fixation by Calvin cycle; Other carbon fixation pathways; Vitamin B6 metabolism; Nicotinate and nicotinamide metabolism; Limonene degradation; Pinene, camphor and geraniol degradation; Nitrogen metabolism; Sulfur metabolism; Caprolactam degradation
